Cardiolipin Biosynthesis CL(16:0/16:0/22:5(7Z,10Z,13Z,16Z,19Z)/18:1(11Z)) (SMP0068487, PW069500)

Organism: Mus musculus
Category: Metabolic

Description
Cardiolipin (CL) is an important component of the inner mitochondrial membrane where it constitutes about 20% of the total lipid composition. It is essential for the optimal function of numerous enzymes that are involved in mitochondrial energy metabolism (Wikipedia). Cardiolipin biosynthesis occurs mainly in the mitochondria, but there also exists an alternative synthesis route for CDP-diacylglycerol that takes place in the endoplasmic reticulum. This second route may supplement this pathway. All membrane-localized enzymes are coloured dark green in the image. First, dihydroxyacetone phosphate (or glycerone phosphate) from glycolysis is used by the cytosolic enzyme glycerol-3-phosphate dehydrogenase [NAD(+)] to synthesize sn-glycerol 3-phosphate. Second, the mitochondrial outer membrane enzyme glycerol-3-phosphate acyltransferase esterifies an acyl-group to the sn-1 position of sn-glycerol 3-phosphate to form 1-acyl-sn-glycerol 3-phosphate (lysophosphatidic acid or LPA). Third, the enzyme 1-acyl-sn-glycerol-3-phosphate acyltransferase converts LPA into phosphatidic acid (PA or 1,2-diacyl-sn-glycerol 3-phosphate) by esterifying an acyl-group to the sn-2 position of the glycerol backbone. PA is then transferred to the inner mitochondrial membrane to continue cardiolipin synthesis. Fourth, magnesium-dependent phosphatidate cytidylyltransferase catalyzes the conversion of PA into CDP-diacylglycerol. Fifth, CDP-diacylglycerol--glycerol-3-phosphate 3-phosphatidyltransferase synthesizes phosphatidylglycerophosphate (PGP). Sixth, phosphatidylglycerophosphatase and protein-tyrosine phosphatase dephosphorylates PGP to form phosphatidylglycerol (PG). Last, cardiolipin synthase catalyzes the synthesis of cardiolipin by transferring a phosphatidyl group from a second CDP-diacylglycerol to PG. It requires a divalent metal cation cofactor.

Proteins
Glycerol-3-phosphate acyltransferase 1, mitochondrial (Gpam, Q61586); Phosphatidylglycerophosphatase and protein-tyrosine phosphatase 1 (Ptpmt1, Q66GT5); CDP-diacylglycerol--glycerol-3-phosphate 3-phosphatidyltransferase, mitochondrial (Pgs1, Q8BHF7); Phosphatidate cytidylyltransferase 2 (Cds2, Q99L43); 1-acyl-sn-glycerol-3-phosphate acyltransferase epsilon (Agpat5, Q9D1E8); Cardiolipin synthase (CMP-forming) (Crls1, Q80ZM8); Glycerol-3-phosphate dehydrogenase [NAD(+)], cytoplasmic (Gpd1, P13707)

Metabolites
CDP-DG(16:0/16:0); CDP-DG(22:5(7Z,10Z,13Z,16Z,19Z)/18:1(11Z)); CL(16:0/16:0/22:5(7Z,10Z,13Z,16Z,19Z)/18:1(11Z)); Coenzyme A; Cytidine monophosphate; Cytidine triphosphate; Dihydroxyacetone phosphate; Glycerol 3-phosphate; Hydrogen Ion; LPA(16:0/0:0); NAD; NADH; PA(16:0/16:0); PG(16:0/16:0); PGP(16:0/16:0); Palmityl-CoA; Phosphate; Pyrophosphate; Water

Reactions
1. NADH + Dihydroxyacetone phosphate + Hydrogen Ion => NAD + Glycerol 3-phosphate; catalyst: Glycerol-3-phosphate dehydrogenase [NAD(+)], cytoplasmic (Gpd1)
2. Palmityl-CoA + Glycerol 3-phosphate => Coenzyme A + LPA(16:0/0:0); catalyst: Glycerol-3-phosphate acyltransferase 1, mitochondrial (Gpam)
3. Palmityl-CoA + LPA(16:0/0:0) => Coenzyme A + PA(16:0/16:0); catalyst: 1-acyl-sn-glycerol-3-phosphate acyltransferase epsilon (Agpat5)
4. Transport: PA(16:0/16:0) [Mitochondrial Outer Membrane] => PA(16:0/16:0) [Mitochondrial Inner Membrane]
5. Cytidine triphosphate + PA(16:0/16:0) => Pyrophosphate + CDP-DG(16:0/16:0); catalyst: Phosphatidate cytidylyltransferase 2 (Cds2); EC 2.7.7.41
6. Glycerol 3-phosphate + CDP-DG(16:0/16:0) => Cytidine monophosphate + PGP(16:0/16:0); catalyst: CDP-diacylglycerol--glycerol-3-phosphate 3-phosphatidyltransferase, mitochondrial (Pgs1); EC 2.7.8.5
7. Water + PGP(16:0/16:0) => PG(16:0/16:0) + Phosphate; catalyst: Phosphatidylglycerophosphatase and protein-tyrosine phosphatase 1 (Ptpmt1)
8. CDP-DG(22:5(7Z,10Z,13Z,16Z,19Z)/18:1(11Z)) + PG(16:0/16:0) => Cytidine monophosphate + CL(16:0/16:0/22:5(7Z,10Z,13Z,16Z,19Z)/18:1(11Z)); catalyst: Cardiolipin synthase (CMP-forming) (Crls1)

Linked pathways
Glycolysis via Dihydroxyacetone phosphate